Abiotrophia defectiva ATCC 49176 (MrKort/sbml-glpk_converter): Valine, leucine, and isoleucine metabolism
Organism: Abiotrophia defectiva ATCC 49176
23 reactions and 11 genes.

1. dihydroxy-acid dehydratase (2,3-dihydroxy-3-methylbutanoate) (DHAD1), EC 4.2.1.9
   (R)-2,3-Dihydroxy-3-methylbutanoate -> Water + 3-methyl-2-oxobutanoate  (cytosol)
   Genes: 592010.4.peg.1531

2. 3-methyl-2-oxobutanoate synthase (3MOBS), EC 2.3.3.13, 4.1.3.12
   proton + Coenzyme A + 3-Carboxy-3-hydroxy-4-methylpentanoate <-> Water + Acetyl-CoA + 3-methyl-2-oxobutanoate  (cytosol)
   Genes: 592010.4.peg.3008

3. 2-oxoisovalerate dehydrogenase (acylating; 3-methyl-2-oxobutanoate) (OIVD2), EC 1.2.1.25
   Coenzyme A + 3-methyl-2-oxobutanoate + Nicotinamide adenine dinucleotide -> carbon dioxide + Nicotinamide adenine dinucleotide - reduced + isobutyryl-CoA(4-)  (cytosol)

4. valine transaminase (VALTA), EC 2.6.1.42
   2-Oxoglutarate + L-valine <-> L-glutamate(1-) + 3-methyl-2-oxobutanoate  (cytosol)
   Genes: 592010.4.peg.1369

5. isoleucine transaminase (ILETA), EC 2.6.1.42
   2-Oxoglutarate + L-isoleucine <-> L-glutamate(1-) + 3-methyl-2-oxopentanoate  (cytosol)
   Genes: 592010.4.peg.1369

6. 2-oxoisovalerate dehydrogenase (acylating; 3-methyl-2-oxopentanoate) (OIVD3), EC 1.2.1.25
   Coenzyme A + Nicotinamide adenine dinucleotide + 3-methyl-2-oxopentanoate -> 2-methylbutanoyl-CoA(4-) + carbon dioxide + Nicotinamide adenine dinucleotide - reduced  (cytosol)

7. leucine transaminase (LEUTA), EC 2.6.1.6
   2-Oxoglutarate + L-leucine <-> L-glutamate(1-) + 4-methyl-2-oxopentanoate  (cytosol)
   Genes: 592010.4.peg.1369

8. 2-oxoisovalerate dehydrogenase (acylating; 4-methyl-2-oxopentaoate) (OIVD1r), EC 1.2.1.25
   Coenzyme A + Nicotinamide adenine dinucleotide + 4-methyl-2-oxopentanoate <-> carbon dioxide + Nicotinamide adenine dinucleotide - reduced + Isovaleryl-CoA  (cytosol)

9. 3 hydroxyisobutyrate dehydrogenase (HIBD), EC 1.1.1.31
   Nicotinamide adenine dinucleotide + 3-hydroxy-2-methylpropanoate -> proton + Nicotinamide adenine dinucleotide - reduced + 2-methyl-3-oxopropanoate  (cytosol)
   Genes: 592010.4.peg.1370

10. 3-isopropylmalate dehydrogenase (EC 1.1.1.85) (IPMDr)
   Nicotinamide adenine dinucleotide + 3-Carboxy-2-hydroxy-4-methylpentanoate <-> proton + Nicotinamide adenine dinucleotide - reduced + 3-Carboxy-4-methyl-2-oxopentanoate  (cytosol)
   Genes: 592010.4.peg.1530

11. 3-isopropylmalate dehydratase (IPPMIa), EC 4.2.1.33
   3-Carboxy-2-hydroxy-4-methylpentanoate <-> Water + 2-Isopropylmaleate  (cytosol)
   Genes: 592010.4.peg.964 and 592010.4.peg.965

12. 2-isopropylmalate hydratase (IPPMIb), EC 4.2.1.33
   Water + 2-Isopropylmaleate <-> 3-Carboxy-3-hydroxy-4-methylpentanoate  (cytosol)
   Genes: 592010.4.peg.964 and 592010.4.peg.965

13. ketol-acid reductoisomerase (2,3-dihydroxy-3-methylbutanoate) (KARA1), EC 1.1.1.86
   Nicotinamide adenine dinucleotide phosphate + (R)-2,3-Dihydroxy-3-methylbutanoate <-> proton + Nicotinamide adenine dinucleotide phosphate - reduced + (S)-2-Acetolactate  (cytosol)
   Genes: 592010.4.peg.2603

14. 2-Acetolactate pyruvate-lyase (carboxylating) (ACLS_b), EC 2.2.1.6
   Thiamine diphosphate + (S)-2-Acetolactate <-> Hydroxy ethyl Thiamin diphosphate + pyruvate  (cytosol)
   Genes: 592010.4.peg.1532 and 592010.4.peg.2604

15. (S)-2-Aceto-2-hydroxybutanoate pyruvate-lyase (carboxylating) (ACHBPL), EC 2.2.1.6
   Hydroxy ethyl Thiamin diphosphate + 2-Oxobutanoate <-> (S)-2-Aceto-2-hydroxybutanoate + Thiamine diphosphate  (cytosol)
   Genes: 592010.4.peg.1532 and 592010.4.peg.2604

16. (S)-2-Aceto-2-hydroxybutanoate isomerase (2AHBUTI), EC 1.1.1.86, 5.4.99.3
   (S)-2-Aceto-2-hydroxybutanoate <-> (R)-3-Hydroxy-3-methyl-2-oxopentanoate  (cytosol)
   Genes: 592010.4.peg.2603

17. (R)-2,3-Dihydroxy-3-methylpentanoate:NADP+ oxidoreductase (23DHMPO), EC 1.1.1.86
   (R)-2,3-Dihydroxy-3-methylpentanoate + Nicotinamide adenine dinucleotide phosphate <-> (R)-3-Hydroxy-3-methyl-2-oxopentanoate + proton + Nicotinamide adenine dinucleotide phosphate - reduced  (cytosol)
   Genes: 592010.4.peg.2603

18. ketol-acid reductoisomerase (2-Acetolactate) (KARA2), EC 1.1.1.86
   proton + Nicotinamide adenine dinucleotide phosphate - reduced + (S)-2-Aceto-2-hydroxybutanoate <-> (R)-2,3-Dihydroxy-3-methylpentanoate + Nicotinamide adenine dinucleotide phosphate  (cytosol)
   Genes: 592010.4.peg.2603

19. Dihydroxy-acid dehydratase (2,3-dihydroxy-3-methylpentanoate) (DHAD2), EC 4.2.1.9
   (R)-2,3-Dihydroxy-3-methylpentanoate -> Water + 3-methyl-2-oxopentanoate  (cytosol)
   Genes: 592010.4.peg.1531

20. pyruvatethiamin diphosphate acetaldehydetransferase (ACLS_a), EC 2.2.1.6
   proton + Thiamine diphosphate + pyruvate -> carbon dioxide + Hydroxy ethyl Thiamin diphosphate  (cytosol)
   Genes: 592010.4.peg.1532 and 592010.4.peg.2604

21. (S)-2-Acetolactate isomerase (ALACI), EC 5.4.99.3, 1.1.1.86
   (S)-2-Acetolactate <-> 2-Oxo-3-hydroxyisovalerate  (cytosol)
   Genes: 592010.4.peg.2603

22. ketol-acid reductoisomerase (2,3-dihydroxy-3-methylbutanoate) (KARA3), EC 1.1.1.86
   Nicotinamide adenine dinucleotide phosphate + (R)-2,3-Dihydroxy-3-methylbutanoate <-> proton + Nicotinamide adenine dinucleotide phosphate - reduced + 2-Oxo-3-hydroxyisovalerate  (cytosol)
   Genes: 592010.4.peg.2603

23. Methylcrotonyl-CoA carboxylase (MCCCr), EC 6.4.1.4
   ATP + Bicarbonate + 3-methylbut-2-enoyl-CoA(4-) <-> proton + hydrogenphosphate + ADP + trans-3-methylglutaconyl-CoA(5-)  (cytosol)
   Genes: 592010.4.peg.235